CoA synthesis in Morganella morganii
Subsystem of Morganella_morganii_subsp_morganii_KT (opencobra/cobratoolbox), a genome-scale metabolic model of Morganella morganii. It holds 13 reactions and 11 genes.

- ATP + pantetheine <=> proton + ADP + Pantetheine 4'-phosphate in the cytosol. ATP:pantothenate 4-phosphotransferase Pantothenate and CoA biosynthesis EC:2.7.1.33, encoded by g.24411.CDS.3549.
- proton + ATP + Pantetheine 4'-phosphate => Diphosphate + Dephospho-CoA in the cytosol. Phosphopantetheine adenylyltransferase (EC 2.7.7.3), encoded by 1124991.3.peg.1680.
- ATP + Dephospho-CoA => proton + Coenzyme A + ADP in the cytosol. dephospho-CoA kinase (EC 2.7.1.24), encoded by 1124991.3.peg.3336.
- 2-Dehydropantoate <=> 3-methyl-2-oxobutanoate + formaldehyde in the cytosol. 2 dehydropantoate formaldehyde lyase 3 methyl 2 oxobutanoate forming, encoded by g.24411.CDS.3012.
- Water + 3-methyl-2-oxobutanoate + 5,10-Methylenetetrahydrofolate => 2-Dehydropantoate + 5,6,7,8-Tetrahydrofolate in the cytosol. 3-methyl-2-oxobutanoate hydroxymethyltransferase (EC 2.1.2.11), no gene assigned.
- proton + Nicotinamide adenine dinucleotide phosphate - reduced + 2-Dehydropantoate <=> Nicotinamide adenine dinucleotide phosphate + (R)-Pantoate in the cytosol. 2 dehydropantoate 2 reductase, encoded by 1124991.3.peg.1480.
- ATP + beta-alanine + (R)-Pantoate => proton + AMP + Diphosphate + (R)-Pantothenate in the cytosol. pantothenate synthase (EC 6.3.2.1), encoded by 1124991.3.peg.1103.
- ATP + (R)-Pantothenate => proton + ADP + D-4'-Phosphopantothenate in the cytosol. pantothenate kinase (EC 2.7.1.33), encoded by 1124991.3.peg.3687.
- ATP + L-cysteine + D-4'-Phosphopantothenate => proton + AMP + Diphosphate + N-((R)-4-Phosphopantothenoyl)-L-cysteine in the cytosol. phosphopantothenate-cysteine ligase (EC 6.3.2, 6.3.2.5), encoded by 1124991.3.peg.1687.
- proton + N-((R)-4-Phosphopantothenoyl)-L-cysteine => carbon dioxide + Pantetheine 4'-phosphate in the cytosol. phosphopantothenoylcysteine decarboxylase (EC 4.1.1.36), encoded by 1124991.3.peg.1687.
- CTP + L-cysteine + D-4'-Phosphopantothenate => proton + Diphosphate + CMP + N-((R)-4-Phosphopantothenoyl)-L-cysteine in the cytosol. (R)-4-Phosphopantothenate:L-cysteine ligase EC:6.3.2.5, encoded by g.24411.CDS.1139.
- Coenzyme A + apoprotein => proton + acyl carrier protein + adenosine 3',5'-bismonophosphate(4-) in the cytosol. acyl-carrier protein synthase (EC 2.7.8.7), encoded by g.24411.CDS.1027.
- Water + acyl carrier protein => proton + apoprotein + Pantetheine 4'-phosphate in the cytosol. [acyl-carrier-protein] phosphodiesterase (EC 3.1.4.14), encoded by g.24411.CDS.1702.

Genes: g.24411.CDS.3012, g.24411.CDS.1027, g.24411.CDS.1702, 1124991.3.peg.3336, 1124991.3.peg.1480, 1124991.3.peg.1103, 1124991.3.peg.3687, 1124991.3.peg.1687, 1124991.3.peg.1680, g.24411.CDS.3549, g.24411.CDS.1139